ROS detoxification in Bacillus cereus VD214
Subsystem of AGORA2 Bacillus cereus VD214, a genome-scale metabolic model of Bacillus cereus VD214, version 2.01. It holds 3 reactions and 21 genes.

reaction | equation | compartment | EC | gene rule | PMID
SPODM: Superoxide Dismutase | 2 proton + 2 superoxide => Hydrogen peroxide + O2 | cytosol | 1.15.1.1 | (IKI_RS18730 or IKI_RS24545) or IKI_RS04785 or IKI_RS21835 | -
THIORDXi: hydrogen peroxide reductase (thioredoxin) | Hydrogen peroxide + Reduced thioredoxin => 2 Water + Oxidized thioredoxin | cytosol | 1.11.1.7 | WP_000448627.1 or WP_000841321.1 or IKI_RS08300 or IKI_RS08790 or WP_000634894.1 or IKI_RS19870 or IKI_RS01525 or IKI_RS26735 or IKI_RS04380 or WP_001053277.1 or IKI_RS22230 | -
r0010: Hydrogen-Peroxide:Hydrogen-Peroxide Oxidoreductase Ec:1.11.1.6 | 2 Hydrogen peroxide => 2 Water + O2 | cytosol | 1.11.1.6 | (IKI_RS12250 or IKI_RS03195 or WP_001069169.1 or WP_001069194.1 or IKI_RS00855 or WP_001003628.1) or (IKI_RS00855 or WP_001003628.1 or IKI_RS03195 or WP_001069194.1 or WP_001069169.1 or IKI_RS12250) | -